ipbe_blood_stanway2019 (maureencarey/paradigm): Riboflavin (vit B2) metabolism
Organism: an organism or community that the file does not name
3 reactions and 3 genes.

- ATP + FMN -> Diphosphate + FAD in the cytosol. ATP:FMN adenylyltransferase (EC 2.7.7.2), encoded by PBANKA_1213400.
- ATP + Riboflavin -> ADP + FMN in the cytosol. ATP:riboflavin 5'-phosphotransferase (EC 2.7.1.26), encoded by PBANKA_1135400.
- H2O + FMN -> Orthophosphate + H+ + Riboflavin in the cytosol. riboflavin-5-phosphate phosphohydrolase (acid optimum) (EC 3.1.3.2), encoded by PBANKA_0819000.